Galactose metabolism in an organism or community that the file does not name
Subsystem of Model Exported from COBRA Toolbox (emilpaulitz/PCM), a genome-scale metabolic model of an organism or community that the file does not name. It holds 7 reactions and 1 gene.

1. galactosylglycerol galactohydrolase, EC 3.2.1.22
   H2O, water + 3-beta-D-Galactosyl-sn-glycerol → Glycerol + D-Galactose  (chloroplast)
   Note: Evidence and GPR from Uniprot or BRENDA

2. D-galactose 1-epimerase;, EC 5.1.3.3
   D-Galactose ⇌ alpha-D-Galactose  (chloroplast)
   Note: Unclear enzyme, but required to connect metabolism

3. ATP:alpha-D-galactose 1-phosphotransferase, EC 2.7.1.6
   Adenosine 5-triphosphate + H+, proton + alpha-D-Galactose ⇌ Adenosine 5-diphosphate + alpha-D-Galactose 1-phosphate  (chloroplast)
   Note: Evidence and GPR from Uniprot or BRENDA

4. UDP-glucose:alpha-D-galactose-1-phosphate uridylyltransferase, EC 2.7.7.12
   UDP-Glucose + alpha-D-Galactose 1-phosphate ⇌ UDP-alpha-D-galactose + 2 H+, proton + Glucose 1-phosphate  (chloroplast)
   Note: Evidence and GPR from Uniprot or BRENDA

5. UTP:alpha-D-galactose-1-phosphate uridylyltransferase, EC 2.7.7.10, 2.7.7.64
   Uridine triphosphate + alpha-D-Galactose 1-phosphate ⇌ Diphosphate, Pyrophosphate + UDP-alpha-D-galactose + H+, proton  (chloroplast)
   Note: Evidence and GPR from Uniprot or BRENDA

6. alpha-D-Glucose 1-phosphate 1,6-phosphomutase, EC 5.4.2.2
   2 H+, proton + Glucose 1-phosphate ⇌ alpha-D-Glucose 6-phosphate  (chloroplast)
   Genes: ATCol_0_5G49490

7. sucrose glucohydrolase, EC 3.2.1.10, 3.2.1.20, 3.2.1.26, 3.2.1.48
   H2O, water + Sucrose → Glucose + D-Fructose  (chloroplast)
   Note: Evidence and GPR from Uniprot or BRENDA